One subsystem of bacIII-FNE-F8_SEED_model (celawson87/reverseEcology), a genome-scale metabolic model of an organism or community that the file does not name: 10 reactions and 9 genes.
The model file names no subsystems; reactions are grouped by the subsystem or pathway that their identifiers have in BiGG, VMH, KEGG or MetaCyc, so a group may be only a fragment of its pathway.

- Quinolinate + 2 H+ + PRPP → CO2 + Nicotinate ribonucleotide + PPi in the cytosol_0. Nicotinate-nucleotide:pyrophosphate phosphoribosyltransferase (EC 2.4.2.19), encoded by bacIII-FNE-F8_CDS_5215 or bacIII-FNE-F8_CDS_5589.
- ATP + Nicotinate ribonucleotide ⇌ PPi + Deamido-NAD in the cytosol_0. ATP:nicotinamide-nucleotide adenylyltransferase (EC 2.7.7.1), encoded by bacIII-FNE-F8_CDS_5593.
- ATP + NH3 + Deamido-NAD → AMP + NAD + PPi in the cytosol_0. Deamino-NAD+:ammonia ligase (AMP-forming) (EC 6.3.1.5), encoded by bacIII-FNE-F8_CDS_7229.
- ATP + H2O + Deamido-NAD + L-Glutamine → AMP + NAD + PPi + L-Glutamate in the cytosol_0. Deamido-NAD+:L-glutamine amido-ligase (AMP-forming) (EC 6.3.5.1), encoded by bacIII-FNE-F8_CDS_7229.
- H2O + Nicotinate ribonucleotide → Nicotinate D-ribonucleoside + H+ + Phosphate in the cytosol_0. Nicotinate D-ribonucleotide phosphohydrolase (EC 3.1.3.5), encoded by bacIII-FNE-F8_CDS_6087.
- Nicotinate D-ribonucleoside + Phosphate ⇌ Ribose 1-phosphate + Niacin in the cytosol_0. Nicotinate D-ribonucleoside:orthophosphate ribosyltransferase (EC 2.4.2.1), encoded by bacIII-FNE-F8_CDS_5509 or bacIII-FNE-F8_CDS_6437.
- Phosphate + N-Ribosylnicotinamide ⇌ Ribose 1-phosphate + Nicotinamide in the cytosol_0. N-Ribosylnicotinamide:orthophosphate ribosyltransferase (EC 2.4.2.1), encoded by bacIII-FNE-F8_CDS_5509 or bacIII-FNE-F8_CDS_6437.
- ATP + NAD ⇌ NADP + ADP in the cytosol_0. ATP:NAD+ 2'-phosphotransferase (EC 2.7.1.23), encoded by bacIII-FNE-F8_CDS_5844.
- Nicotinamide ribonucleotide + H2O → H+ + Phosphate + N-Ribosylnicotinamide in the cytosol_0. Nicotinamide ribonucleotide phosphohydrolase (EC 3.1.3.5), encoded by bacIII-FNE-F8_CDS_6087.
- ATP + N-Ribosylnicotinamide ⇌ Nicotinamide ribonucleotide + ADP in the cytosol_0. ATP:N-ribosylnicotinamide 5'-phosphotransferase (EC 2.7.1.22), encoded by bacIII-FNE-F8_CDS_6007.

Genes: bacIII-FNE-F8_CDS_5593, bacIII-FNE-F8_CDS_7229, bacIII-FNE-F8_CDS_6087, bacIII-FNE-F8_CDS_5509, bacIII-FNE-F8_CDS_6437, bacIII-FNE-F8_CDS_6007, bacIII-FNE-F8_CDS_5215, bacIII-FNE-F8_CDS_5589, bacIII-FNE-F8_CDS_5844

Subsystem: Nicotinate and nicotinamide metabolism